GCF_001425355 (apachecolab/GEM-Generation-Pipeline): One carbon pool by folate
Organism: an organism or community that the file does not name
3 reactions and 3 genes.
The model file names no subsystems; reactions are grouped by the subsystem or pathway that their identifiers have in BiGG, VMH, KEGG or MetaCyc, so a group may be only a fragment of its pathway.

1. Dihydrofolate reductase (NAD+), EC 1.5.1.3
   7,8-Dihydrofolate + H+ + Nicotinamide adenine dinucleotide - reduced => Nicotinamide adenine dinucleotide + 5,6,7,8-Tetrahydrofolate  (cytosol)
   Genes: WP_055982210.1
   KEGG R00936; MetaNetX MNXR97402

2. Glycine cleavage complex, EC 2.1.2.10
   S Aminomethyldihydrolipoylprotein CH6NS2X + 5,6,7,8-Tetrahydrofolate => Dihydrolipolprotein H2S2X + 5,10-Methylenetetrahydrofolate + Ammonium  (cytosol)
   Genes: WP_055980131.1
   KEGG R04125; MetaNetX MNXR100068

3. FGFT_1
   N1-(5-Phospho-D-ribosyl)glycinamide + H2O + 5,10-Methenyltetrahydrofolate => N2-Formyl-N1-(5-phospho-D-ribosyl)glycinamide + 2 H+ + 5,6,7,8-Tetrahydrofolate  (cytosol)
   Genes: WP_055980008.1

Genes: WP_055982210.1, WP_055980008.1, WP_055980131.1